# RNA polymerase - Pseudomonas sp. 31-12
KEGG pathway pssz03020
Organism: Pseudomonas sp. 31-12 (Prokaryotes > Bacteria > other Gammaproteobacteria > Pseudomonas)
Genes are placed on KEGG's reference pathway by orthology. The organism may not use every step.
Only part of this genome's gene assignments is listed here.
Class: Genetic Information Processing > Transcription

[Genes]
  rpoB (DJ564_29400): DNA-directed RNA polymerase subunit beta [K03043; EC 2.7.7.6]
  rpoC (DJ564_29395): DNA-directed RNA polymerase subunit beta' [K03046; EC 2.7.7.6]
